One subsystem of iCN718 strain model 509173.8, a genome-scale metabolic model of Acinetobacter baumannii strain 509173.8: 9 reactions and 10 genes.

1. Isocitrate lyase, EC 4.1.3.1
   Isocitrate <-> Glyoxylate + Succinate  (cytosol)
   Genes: ABAYE2783

2. Malate synthase, EC 2.3.3.9
   Acetyl-CoA + Glyoxylate + H2O -> CoA + H+ + L-Malate  (cytosol)
   Genes: ABAYE2053

3. Formate dehydrogenase, EC 1.2.1.2
   Formate + NAD+ -> CO2 + NADH  (cytosol)
   Genes: ABAYE0850

4. Glycolaldehyde dehydrogenase, EC 1.2.1.21
   Glycolaldehyde + H2O + NAD+ -> Glycolate C2H3O3 + 2 H+ + NADH  (cytosol)

5. Phosphoglycolate phosphatase, EC 3.1.3.18
   2-Phosphoglycolate + H2O -> Glycolate C2H3O3 + Phosphate  (cytosol)
   Genes: ABAYE0081 or ABAYE2988 or ABAYE3373 or ABAYE3498 or ABAYE3835

6. Tartronate semialdehyde reductase, EC 1.1.1, 1.1.1.60
   2-Hydroxy-3-oxopropanoate + H+ + NADH <-> (R)-Glycerate + NAD+  (cytosol)
   Genes: ABAYE1786

7. Tartronate semialdehyde reductase (NADP)
   2-Hydroxy-3-oxopropanoate + H+ + NADPH <-> (R)-Glycerate + NADP+  (cytosol)
   Genes: ABAYE1786

8. Tartrate dehydrogenase, EC 1.1.1.93
   NAD+ + L-tartrate <-> H+ + NADH + Oxaloglycolate C4H2O6  (cytosol)
   Genes: ABAYE2964

9. Tartrate dehydrogenase, EC 1.1.1.93
   NAD+ + Meso Tartaric acid C4H4O6 <-> H+ + NADH + Oxaloglycolate C4H2O6  (cytosol)
   Genes: ABAYE2964

Subsystem: Glyoxylate and dicarboxylate metabolism